AGORA2 Campylobacter jejuni subsp jejuni 53161: Propanoate metabolism
Organism: Campylobacter jejuni subsp jejuni 53161
8 reactions and 13 genes.

1. 2-Hydroxybutyrate:NAD+ Oxidoreductase, EC 1.1.1.27
   2-Hydroxybutyrate + NAD+ ⇌ 2-Oxobutanoate + H+ + NADH  (cytosol)
   Genes: WP_002872767.1 or CJE14_RS00895
   Rhea 36374; KEGG R01000; MetaNetX MNXR94796

2. ATP:branched-chain-fatty-acid 1-phosphotransferase
   ATP + H+ + Isobutyrate, 2-Methylpropanoate ⇌ 2-Methylpropanoyl phosphate + ADP  (cytosol)
   Genes: WP_002867698.1

3. 3-Oxopropanoate:NADP+ oxidoreductase (decarboxylating, CoA-acetylating)
   CoA + 3-oxopropanoate + NADP+ ⇌ H+ + Malonyl-CoA + NADPH  (cytosol)
   Genes: WP_002868665.1 or CJE14_RS04380
   MetaNetX MNXR8994

4. Malonyl CoA pyruvate carboxytransferase
   Malonyl-CoA + Pyruvate ⇌ Acetyl-CoA + Oxaloacetate  (cytosol)
   Genes: WP_002860202.1 or CJE14_RS04015
   MetaNetX MNXR14578

5. S 2 Methyl 3 oxopropanoyl CoA pyruvate carboxyltransferase
   (S)-methylmalonyl-CoA(5-) + Pyruvate ⇌ Oxaloacetate + Propanoyl-CoA  (cytosol)
   Genes: WP_002860202.1 or CJE14_RS04015
   MetaNetX MNXR84576

6. Phosphate acetyltransferase, EC 2.3.1.8
   phosphate + Propanoyl-CoA → CoA + Propanoyl phosphate  (cytosol)
   Genes: WP_002886333.1 or CJE14_RS04535
   MetaNetX MNXR4501

7. Propionate kinase, EC 2.7.2.1
   ADP + Propanoyl phosphate ⇌ ATP + Propionate  (cytosol)
   Genes: WP_002886335.1 or CJE14_RS04530
   MetaNetX MNXR4375

8. Acetate Coenzyme A Ligase (ADP-Forming), EC 6.2.1.13
   ATP + CoA + Propionate → ADP + phosphate + Propanoyl-CoA  (cytosol)
   Genes: unknown gene and (WP_002869555.1 or CJE14_RS02680)
   MetaNetX MNXR95221